Purine and Pyrimidine Biosynthesis in Dorea formicigenerans ATCC 27755
Subsystem of EMBL GEMs Dorea formicigenerans ATCC 27755, a genome-scale metabolic model of Dorea formicigenerans ATCC 27755. It holds 20 reactions and 21 genes.
The model file names no subsystems; reactions are grouped by the subsystem or pathway that their identifiers have in BiGG, VMH, KEGG or MetaCyc, so a group may be only a fragment of its pathway.

1. Adenylosuccinate synthase (ADSS), EC 6.3.4.4
   L-Aspartate + GTP + IMP => N6-(1,2-Dicarboxyethyl)-AMP + GDP + 2 H+ + Phosphate  (cytosol)
   Genes: NQ560_RS06735 [WP_005333093_1]

2. Adenylsuccinate lyase (ADSL1r), EC 4.3.2.2
   N6-(1,2-Dicarboxyethyl)-AMP <=> AMP + Fumarate  (cytosol)
   Genes: purB [WP_005331257_1]

3. Adenylosuccinate lyase (ADSL2r), EC 4.3.2.2
   (S)-2-[5-Amino-1-(5-phospho-D-ribosyl)imidazole-4-carboxamido]succinate <=> 5-Amino-1-(5-Phospho-D-ribosyl)imidazole-4-carboxamide + Fumarate  (cytosol)
   Genes: purB [WP_005331257_1]

4. Phosphoribosylaminoimidazolecarboxamide formyltransferase (AICART), EC 2.1.2.3
   10-Formyltetrahydrofolate + 5-Amino-1-(5-Phospho-D-ribosyl)imidazole-4-carboxamide <=> 5-Formamido-1-(5-phospho-D-ribosyl)imidazole-4-carboxamide + 5,6,7,8-Tetrahydrofolate  (cytosol)
   Genes: NQ560_RS11630 [WP_005334560_1]

5. IMP cyclohydrolase (IMPC), EC 3.5.4.10
   H2O + IMP <=> 5-Formamido-1-(5-phospho-D-ribosyl)imidazole-4-carboxamide  (cytosol)
   Genes: NQ560_RS11630 [WP_005334560_1]

6. Phosphoribosylglycinamide formyltransferase (GARFT), EC 2.1.2.2
   10-Formyltetrahydrofolate + N1-(5-Phospho-D-ribosyl)glycinamide <=> N2-Formyl-N1-(5-phospho-D-ribosyl)glycinamide + H+ + 5,6,7,8-Tetrahydrofolate  (cytosol)
   Genes: purN [WP_005334453_1]

7. Phosphoribosylformylglycinamidine synthase (PRFGS), EC 6.3.5.3
   ATP + N2-Formyl-N1-(5-phospho-D-ribosyl)glycinamide + L-Glutamine + H2O => ADP + 2-(Formamido)-N1-(5-phospho-D-ribosyl)acetamidine + L-Glutamate + H+ + Phosphate  (cytosol)
   Genes: NQ560_RS06605 [WP_005331481_1]

8. Phosphoribosylaminoimidazole synthase (PRAIS), EC 6.3.3.1
   ATP + 2-(Formamido)-N1-(5-phospho-D-ribosyl)acetamidine => ADP + 5-amino-1-(5-phospho-D-ribosyl)imidazole + 2 H+ + Phosphate  (cytosol)
   Genes: purM [WP_005334455_1]

9. Aspartate carbamoyltransferase (ASPCT), EC 2.1.3.2
   L-Aspartate + Carbamoyl phosphate => N-Carbamoyl-L-aspartate + H+ + Phosphate  (cytosol)
   Genes: NQ560_RS08835 [WP_005331128_1] and pyrB [WP_040015297_1]

10. Dihydroorotase (DHORTS), EC 3.5.2.3
   (S)-Dihydroorotate + H2O <=> N-Carbamoyl-L-aspartate + H+  (cytosol)
   Genes: NQ560_RS05250 [WP_040015721_1]

11. CTP synthase (glutamine) (CTPS2), EC 6.3.4.2
   ATP + L-Glutamine + H2O + UTP => ADP + CTP + L-Glutamate + 2 H+ + Phosphate  (cytosol)
   Genes: NQ560_RS09435 [WP_005331366_1]

12. Dihydoorotic acid dehydrogenase  irreversible (DHORDi), EC 1.3.99.11
   (S)-Dihydroorotate + O2 => Hydrogen peroxide + Orotate  (cytosol)
   Genes: NQ560_RS11420 [WP_005334469_1] and NQ560_RS11425 [WP_005334470_1]

13. Orotate phosphoribosyltransferase (ORPT), EC 2.4.2.10
   Orotidine 5'-phosphate + Diphosphate <=> Orotate + 5-Phospho-alpha-D-ribose 1-diphosphate  (cytosol)
   Genes: pyrE [WP_005337048_1]

14. Glutamine phosphoribosyldiphosphate amidotransferase (GLUPRT), EC 2.4.2.14
   L-Glutamine + H2O + 5-Phospho-alpha-D-ribose 1-diphosphate => L-Glutamate + Diphosphate + 5-Phospho-beta-D-ribosylamine  (cytosol)
   Genes: purF [WP_005331258_1] or NQ560_RS04245 [WP_005340942_1]

15. Phosphoribosylglycinamide synthase (PRAGSr), EC 6.3.4.13
   ATP + Glycine + 5-Phospho-beta-D-ribosylamine <=> ADP + N1-(5-Phospho-D-ribosyl)glycinamide + H+ + Phosphate  (cytosol)
   Genes: purD [WP_040015592_1]

16. IMP dehydrogenase (IMPD), EC 1.1.1.205
   H2O + IMP + NAD+ => H+ + NADH + Xanthosine 5'-phosphate  (cytosol)
   Genes: guaB [WP_005331653_1]

17. GMP synthase (GMPS2), EC 6.3.5.2
   ATP + L-Glutamine + H2O + Xanthosine 5'-phosphate => AMP + L-Glutamate + GMP + 2 H+ + Diphosphate  (cytosol)
   Genes: guaA [WP_005333345_1]

18. Guanylate kinase  GMPdATP (GK2), EC 2.7.4.8
   DATP + GMP <=> DADP + GDP  (cytosol)
   Genes: gmk [WP_005331094_1]

19. Orotidine-5'-phosphate decarboxylase (OMPDC), EC 4.1.1.23
   H+ + Orotidine 5'-phosphate => CO2 + UMP  (cytosol)
   Genes: pyrF [WP_005334472_1]

20. Phosphoribosylaminoimidazolesuccinocarboxamide synthase (PRASCSi), EC 6.3.2.6
   5-amino-1-(5-phospho-D-ribosyl)imidazole-4-carboxylate + L-Aspartate + ATP => (S)-2-[5-Amino-1-(5-phospho-D-ribosyl)imidazole-4-carboxamido]succinate + ADP + H+ + Phosphate  (cytosol)
   Genes: NQ560_RS03515 [WP_005330922_1]

Genes: purB, NQ560_RS06735, NQ560_RS11630, NQ560_RS08835, pyrB, NQ560_RS09435, NQ560_RS11420, NQ560_RS11425, NQ560_RS05250, purN, gmk, purF, NQ560_RS04245, guaA, guaB, pyrF, pyrE, purD, purM, NQ560_RS03515, NQ560_RS06605